One subsystem of Model Exported from COBRA Toolbox (hongzhonglu/yeast_GEM_multi_omics_analysis), a genome-scale metabolic model of Saccharomyces cerevisiae S288C: 16 reactions and 17 genes.

1. 5'-methylthioadenosine phosphorylase
   5'-S-methyl-5'-thioadenosine + phosphate -> adenine + S-methyl-5-thio-alpha-D-ribose 1-phosphate  (cytoplasm)
   Genes: MEU1 [YLR017W]

2. 5-methylthioribose-1-phosphate isomerase
   S-methyl-5-thio-alpha-D-ribose 1-phosphate <-> S-methyl-5-thio-D-ribulose 1-phosphate  (cytoplasm)
   Genes: MRI1 [YPR118W]

3. 5-methylthio-5-deoxy-D-ribulose 1-phosphate dehydratase
   S-methyl-5-thio-D-ribulose 1-phosphate -> 5-(methylsulfanyl)-2,3-dioxopentyl phosphate + H2O  (cytoplasm)
   Genes: MDE1 [YJR024C]
   Note: MetaNetX ID curated (PR #220)

4. 2,3-diketo-5-methylthio-1-phosphopentane degradation reaction
   5-(methylsulfanyl)-2,3-dioxopentyl phosphate + 3 H2O -> 4-methylthio-2-oxobutanoate + formate + 6 H+ + phosphate  (cytoplasm)
   Genes: UTR4 [YEL038W] and ADI1 [YMR009W]

5. 2-keto-4-methylthiobutyrate transamination
   4-methylthio-2-oxobutanoate + L-glutamate -> 2-oxoglutarate + L-methionine  (cytoplasm)
   Genes: BAT1 [YHR208W] or BAT2 [YJR148W] or ARO8 [YGL202W] or ARO9 [YHR137W]

6. 2-aminobutanoate:2-oxoglutarate aminotransferase
   2-oxobutanoate + L-glutamate <-> 2-oxoglutarate + 2-aminobutanoate  (cytoplasm)
   Note: added after the Biolog update (PR #149); 2-aminobutanoate_N Source

7. methionine adenosyltransferase
   ATP + H2O + L-methionine -> diphosphate + phosphate + S-adenosyl-L-methionine  (cytoplasm)
   Genes: SAM2 [YDR502C] or SAM1 [YLR180W]

8. N-Acyl-Aliphatic-L-Amino Acid Amidohydrolase
   H2O + N(alpha)-acetyl-L-methionine <-> acetate + L-methionine  (cytoplasm)
   Note: added after the Biolog update (PR #149); N(alpha)-acetyl-L-methionine_S Source

9. adenosylhomocysteinase
   H2O + S-adenosyl-L-homocysteine -> adenosine + L-homocysteine  (cytoplasm)
   Genes: SAH1 [YER043C]

10. methionine synthase
   5-methyltetrahydrofolate + L-homocysteine -> L-methionine + THF  (cytoplasm)
   Genes: MET6 [YER091C]
   Note: model.S(601,584) curated (PR #222)

11. Iron sulfur cluster assembly protein 2, mitochondrial (Iron sulfur cluster scaffold protein 2)
   S-sulfanyl-[L-cysteine desulfurase] + [disordered-form [Fe-S] cluster scaffold protein] -> S-sulfanyl-[cysteine desulfurase]-[disordered-form scaffold protein] complex  (cytoplasm)
   Genes: ISU2 [YOR226C] or ISU1 [YPL135W]
   Note: added after new annotation (PR #142)

12. 3-Sulfino-L-alanine 4-carboxy-lyase
   H2O + 3-sulfino-L-alanine -> H+ + L-alanine + sulphite  (cytoplasm)

13. Amino-Acid N-Acetyltransferase
   CoA + H+ + N-acetyl-L-cysteine <-> acetyl-CoA + L-cysteine  (cytoplasm)

14. homoserine O-trans-acetylase
   acetyl-CoA + L-homoserine -> CoA + O-acetyl-L-homoserine  (cytoplasm)
   Genes: MET2 [YNL277W]

15. O-acetylhomoserine (thiol)-lyase
   hydrogen sulfide + O-acetyl-L-homoserine -> acetate + L-homocysteine  (cytoplasm)
   Genes: MET17 [YLR303W]
   Note: model.S(601,655) curated (PR #222)

16. L-cysteate bisulfite-lyase (deaminating)
   H2O + L-cysteate -> ammonium + H+ + pyruvate + sulphite  (cytoplasm)

Subsystem: Cysteine and methionine metabolism